Lipoic acid metabolism in Chlamydia pneumoniae
Subsystem of 83558.19 (emmamglass/PATHGENN), a genome-scale metabolic model of Chlamydia pneumoniae. It holds 3 reactions and 3 genes.
The model file names no subsystems; reactions are grouped by the subsystem or pathway that their identifiers have in BiGG, VMH, KEGG or MetaCyc, so a group may be only a fragment of its pathway.
Gene identifiers with a prefix, such as cpn:CPn0436, appear to be sequence matches in KEGG and can belong to other species.

- (R)-Lipoic acid + ATP -> PPi + Lipoyl-AMP in the cytosol. ATP:lipoate adenylyltransferase (EC 2.7.7.63), encoded by cpn:CPn0436 or cpn:CPn0618.
- Lipoyl-AMP + Apoprotein <-> AMP + 2 H+ + Protein N6-(lipoyl)lysine in the cytosol. rxn07585 (EC 2.7.7.63), encoded by cpn:CPn0436 or cpn:CPn0618.
- Apoprotein + Octanoyl-ACP <-> Protein N6-(octanoyl)lysine + H+ + ACP in the cytosol. octanoyl-[acp]:protein N6-octanoyltransferase (EC 2.3.1.181), encoded by pgn:PGN_1131.

Genes: cpn:CPn0436, cpn:CPn0618, pgn:PGN_1131